HOT1A3_Union_nogap_model_SEED_model (wosnat/HOT1A3-model): Pyrimidine metabolism
Organism: an organism or community that the file does not name
76 reactions and 62 genes.
The model file names no subsystems; reactions are grouped by the subsystem or pathway that their identifiers have in BiGG, VMH, KEGG or MetaCyc, so a group may be only a fragment of its pathway.

reaction | equation | compartment | EC | gene rule | PMID
rxn00364_c0: ATP:CMP phosphotransferase | ATP + CMP + H+ ⇌ ADP + CDP | cytosol_0 | 2.7.4.14, 2.7.4.25 | ACZ81_RS10675 | -
rxn06076_c0: 2'-Deoxycytidine diphosphate:oxidized-thioredoxin 2'-oxidoreductase | CDP + trdrd → H2O + dCDP + trdox | cytosol_0 | 1.17.4.1 | ACZ81_RS10700 or ACZ81_RS02285 or ACZ81_RS04330 or ACZ81_RS10705 or ACZ81_RS02350 | -
rxn01673_c0: ATP dCDP phosphotransferase | ATP + dCDP ⇌ ADP + dCTP | cytosol_0 | 2.7.4.6 | ACZ81_RS12780 or ACZ81_RS13495 | -
rxn01705_c0: dCTP:cytidine 5'-phosphotransferase | dCTP + Cytidine ⇌ CMP + H+ + dCDP | cytosol_0 | 2.7.1.48 | ACZ81_RS16760 | -
rxn01219_c0: ATP dCMP phosphotransferase | ATP + H+ + dCMP ⇌ ADP + dCDP | cytosol_0 | 2.7.4.14, 2.7.4.25 | ACZ81_RS10675 | -
rxn01674_c0: dCTP:uridine 5'-phosphotransferase | Uridine + dCTP ⇌ H+ + UMP + dCDP | cytosol_0 | 2.7.1.48 | ACZ81_RS16760 | -
rxn01129_c0: dATP:uridine 5'-phosphotransferase | dATP + Uridine ⇌ H+ + UMP + dADP | cytosol_0 | 2.7.1.48 | ACZ81_RS16760 | -
rxn00708_c0: Uridine 5'-monophosphate phosphohydrolase | H2O + UMP → Phosphate + Uridine | cytosol_0 | 3.1.3.5 | ACZ81_RS02275 or ACZ81_RS03135 or ACZ81_RS19360 or ACZ81_RS04010 | -
rxn01516_c0: dTTP:uridine 5'-phosphotransferase | Uridine + TTP → H+ + UMP + dTDP | cytosol_0 | 2.7.1.48 | ACZ81_RS16760 | -
rxn01370_c0: dGTP:uridine 5'-phosphotransferase | dGTP + Uridine ⇌ H+ + UMP + dGDP | cytosol_0 | 2.7.1.48 | ACZ81_RS16760 | -
rxn00119_c0: ATP UMP phosphotransferase | ATP + H+ + UMP ⇌ ADP + UDP | cytosol_0 | 2.7.4.14, 2.7.4.22, 2.7.4.4 | ACZ81_RS12780 or ACZ81_RS04840 or ACZ81_RS00535 or ACZ81_RS10675 | -
rxn01679_c0: dUTP:uridine 5'-phosphotransferase | Uridine + dUTP ⇌ H+ + UMP + dUDP | cytosol_0 | 2.7.1.48 | ACZ81_RS16760 | -
rxn00715_c0: ITP:uridine 5'-phosphotransferase | ITP + Uridine ⇌ H+ + IDP + UMP | cytosol_0 | 2.7.1.48 | ACZ81_RS16760 | -
rxn00707_c0: ITP:cytidine 5'-phosphotransferase | ITP + Cytidine ⇌ CMP + H+ + IDP | cytosol_0 | 2.7.1.48 | ACZ81_RS16760 or ACZ81_RS10675 | -
rxn01706_c0: dUTP:cytidine 5'-phosphotransferase | dUTP + Cytidine ⇌ CMP + H+ + dUDP | cytosol_0 | 2.7.1.48 | ACZ81_RS16760 | -
rxn01678_c0: ATP dUDP phosphotransferase | ATP + dUDP ⇌ ADP + dUTP | cytosol_0 | 2.7.4.6 | ACZ81_RS13495 or ACZ81_RS12780 | -
rxn01519_c0: dUTP nucleotidohydrolase | H2O + dUTP → PPi + 2 H+ + dUMP | cytosol_0 | 3.6.1.19, 3.6.1.23 | ACZ81_RS11525 or ACZ81_RS03565 or ACZ81_RS03305 or ACZ81_RS04510 | -
rxn01517_c0: ATP dUMP phosphotransferase | ATP + H+ + dUMP ⇌ ADP + dUDP | cytosol_0 | 2.7.4.4, 2.7.4.9 | ACZ81_RS08590 or ACZ81_RS00535 or ACZ81_RS04840 | -
rxn01521_c0: 2 Deoxyuridine 5 monophosphate phosphohydrolase | H2O + dUMP → Phosphate + Deoxyuridine | cytosol_0 | 3.1.3.5 | ACZ81_RS04010 or ACZ81_RS19360 or ACZ81_RS11245 or ACZ81_RS03135 or ACZ81_RS02275 | -
rxn01518_c0: ATP:deoxyuridine 5'-phosphotransferase | ATP + Deoxyuridine → ADP + H+ + dUMP | cytosol_0 | 2.7.1.21 | ACZ81_RS06090 or ACZ81_RS13960 | -
rxn01520_c0: 5,10-Methylenetetrahydrofolate:dUMP C-methyltransferase | 5-10-Methylenetetrahydrofolate + dUMP → dTMP + Dihydrofolate | cytosol_0 | 2.1.1.45 | ACZ81_RS02825 | -
rxn01145_c0: Thymidylate 5'-phosphohydrolase | H2O + dTMP → Phosphate + Thymidine | cytosol_0 | 3.1.3.35, 3.1.3.5 | ACZ81_RS11245 or ACZ81_RS03135 or ACZ81_RS02275 or ACZ81_RS19360 or ACZ81_RS04010 | -
rxn01146_c0: thymidine phosphate deoxy alpha D ribosyltransferase | Phosphate + Thymidine ⇌ Thymine + deoxyribose-1-phosphate | cytosol_0 | 2.4.2.2, 2.4.2.4 | ACZ81_RS05325 | -
rxn01799_c0: deoxyuridine:orthophosphate 2-deoxy-D-ribosyltransferase | Phosphate + Deoxyuridine ⇌ Uracil + deoxyribose-1-phosphate | cytosol_0 | 2.4.2.1, 2.4.2.23, 2.4.2.3 | ACZ81_RS05325 | -
rxn00711_c0: UMP diphosphate phospho alpha D ribosyltransferase | Uracil + PRPP → PPi + H+ + UMP | cytosol_0 | 2.4.2.9 | ACZ81_RS13980 | -
rxn00797_c0: Uridine ribohydrolase | H2O + Uridine ⇌ Uracil + D-Ribose | cytosol_0 | 3.2.2.3, 3.2.2.8 | ACZ81_RS14570 | -
rxn01366_c0: Uridine phosphate alpha D ribosyltransferase | Phosphate + Uridine ⇌ Uracil + Ribose 1-phosphate | cytosol_0 | 2.4.2.2, 2.4.2.3 | ACZ81_RS05325 | -
rxn16776_c0: uracil FMNH2 oxygen oxidoreductase uracil hydroxylating ring opening | O2 + Uracil + FMNH2 → FMN + (2Z)-3-(carbamoylamino)prop-2-eneperoxoic acid | cytosol_0 | 1.14.99.46 | ACZ81_RS16585 or ACZ81_RS16610 | -
rxn16794_c0: (Z)-3-ureidoacrylate-peracid amidohydrolase | H2O + (2Z)-3-(carbamoylamino)prop-2-eneperoxoic acid ⇌ H+ + Carbamate + (2Z)-3-aminoprop-2-eneperoxoic acid | cytosol_0 | 3.5.1.-, 3.5.1.110 | ACZ81_RS16605 | -
rxn16826_c0: Ureidoacrylate amidohydrolase | H2O + (2Z)-3-(carbamoylamino)prop-2-enoate ⇌ H+ + Carbamate + (2Z)-3-aminoprop-2-enoate | cytosol_0 | 3.5.1.110 | ACZ81_RS16605 | -
rxn16828_c0: R09982 | (2Z)-3-aminoprop-2-enoate → (2Z)-3-aminoprop-2-eneperoxoic acid | cytosol_0 | - | ACZ81_RS16600 | -
rxn16829_c0: R09983 | H2O + H+ + (2Z)-3-aminoprop-2-enoate → NH3 + 3-Oxopropanoate | cytosol_0 | 3.5.1.- | ACZ81_RS16595 | -
rxn16149_c0: 3 hydroxypropionate NADP plus oxidoreductase | NADP + Hydracrylic acid ⇌ NADPH + H+ + 3-Oxopropanoate | cytosol_0 | 1.1.1.-, 1.1.1.298 | ACZ81_RS16590 | -
rxn01648_c0: Cytidine:orthophosphate alpha-D-ribosyltransferase | Phosphate + Cytidine ⇌ Cytosine + Ribose 1-phosphate | cytosol_0 | 2.4.2.2 | ACZ81_RS05325 | -
rxn00362_c0: Cytidine 5 monophosphate phosphoribohydrolase | H2O + CMP ⇌ ribose-5-phosphate + Cytosine | cytosol_0 | 3.2.2.10 | ACZ81_RS04755 | -
rxn01541_c0: Cytidine ribohydrolase | H2O + Cytidine ⇌ D-Ribose + Cytosine | cytosol_0 | 3.2.2.3, 3.2.2.8 | ACZ81_RS14570 | -
rxn01143_c0: ATP:thymidine 5'-phosphotransferase | ATP + Thymidine → ADP + H+ + dTMP | cytosol_0 | 2.7.1.21 | ACZ81_RS06090 or ACZ81_RS13960 | -
rxn01513_c0: ATP:dTMP phosphotransferase | ATP + H+ + dTMP ⇌ ADP + dTDP | cytosol_0 | 2.7.4.12, 2.7.4.13, 2.7.4.9 | ACZ81_RS08590 | -
rxn01512_c0: ATP dTDP phosphotransferase | ATP + dTDP ⇌ ADP + TTP | cytosol_0 | 2.7.4.6 | ACZ81_RS13495 or ACZ81_RS12780 | -
rxn01515_c0: dTTP:cytidine 5'-phosphotransferase | TTP + Cytidine → CMP + H+ + dTDP | cytosol_0 | 2.7.1.48 | ACZ81_RS16760 | -
rxn01510_c0: dGTP:cytidine 5'-phosphotransferase | dGTP + Cytidine ⇌ CMP + H+ + dGDP | cytosol_0 | 2.7.1.48 | ACZ81_RS16760 | -
rxn00712_c0: UTP:uridine 5'-phosphotransferase | UTP + Uridine → UDP + H+ + UMP | cytosol_0 | 2.7.1.48 | ACZ81_RS16760 | -
rxn00713_c0: GTP:uridine 5'-phosphotransferase | GTP + Uridine → GDP + H+ + UMP | cytosol_0 | 2.7.1.48 | ACZ81_RS16760 | -
rxn00709_c0: ATP:uridine 5'-phosphotransferase | ATP + Uridine → ADP + H+ + UMP | cytosol_0 | 2.7.1.48 | ACZ81_RS16760 | -
rxn01128_c0: dATP:cytidine 5'-phosphotransferase | dATP + Cytidine ⇌ CMP + H+ + dADP | cytosol_0 | 2.7.1.48 | ACZ81_RS16760 | -
rxn01672_c0: dCTP aminohydrolase | H2O + H+ + dCTP → NH3 + dUTP | cytosol_0 | 3.5.4.13 | ACZ81_RS12115 | -
rxn05059_c0: dCTP aminohydrolase (dUMP-forming) | 2 H2O + dCTP → PPi + NH3 + H+ + dUMP | cytosol_0 | 3.5.4.30 | ACZ81_RS09645 | -
rxn01222_c0: dCTP nucleotidohydrolase | H2O + dCTP → PPi + 2 H+ + dCMP | cytosol_0 | 3.6.1.12, 3.6.1.65, 3.6.1.9 | ACZ81_RS01140 or ACZ81_RS03565 | -
rxn01218_c0: 2'-Deoxycytidine 5'-monophosphate phosphohydrolase | H2O + dCMP → Phosphate + Deoxycytidine | cytosol_0 | 3.1.3.-, 3.1.3.5 | ACZ81_RS19360 or ACZ81_RS04010 or ACZ81_RS15125 or ACZ81_RS11245 or ACZ81_RS03135 or ACZ81_RS02275 | -
rxn01800_c0: Deoxycytidine aminohydrolase | H2O + H+ + Deoxycytidine → NH3 + Deoxyuridine | cytosol_0 | 3.5.4.14, 3.5.4.5 | ACZ81_RS13385 or ACZ81_RS09645 | -
rxn00409_c0: ATP CDP phosphotransferase | ATP + CDP ⇌ ADP + CTP | cytosol_0 | 2.7.4.6 | ACZ81_RS13495 or ACZ81_RS12780 | -
rxn00408_c0: CTP phosphohydrolase | H2O + CTP → Phosphate + H+ + CDP | cytosol_0 | 3.6.1.15, 3.6.1.5 | ACZ81_RS02185 or ACZ81_RS19755 | -
rxn00407_c0: CTP aminohydrolase | H2O + CTP + H+ → NH3 + UTP | cytosol_0 | 3.5.4.13 | ACZ81_RS12115 | -
rxn00463_c0: Uridine triphosphate pyrophosphohydrolase | H2O + UTP → PPi + 2 H+ + UMP | cytosol_0 | 3.6.1.19, 3.6.1.8 | ACZ81_RS03565 or ACZ81_RS01140 | -
rxn00412_c0: UTP L glutamine amido ligase ADP forming | H2O + ATP + L-Glutamine + UTP → ADP + Phosphate + L-Glutamate + CTP + 2 H+ | cytosol_0 | 6.3.4.2 | ACZ81_RS04580 or ACZ81_RS02045 | -
rxn00367_c0: CTP diphosphohydrolase diphosphate forming | H2O + CTP → PPi + CMP + 2 H+ | cytosol_0 | 3.6.1.-, 3.6.1.65, 3.6.1.8 | ACZ81_RS02185 or ACZ81_RS02805 or ACZ81_RS17680 or ACZ81_RS08155 or ACZ81_RS03565 or ACZ81_RS19365 or ACZ81_RS19355 | -
rxn00410_c0: UTP:ammonia ligase(ADP-forming) | ATP + NH3 + UTP → ADP + Phosphate + CTP + 2 H+ | cytosol_0 | 6.3.4.2 | ACZ81_RS02045 or ACZ81_RS04580 | -
rxn00368_c0: UTP:cytidine 5'-phosphotransferase | UTP + Cytidine → UDP + CMP + H+ | cytosol_0 | 2.7.1.48 | ACZ81_RS16760 | -
rxn00117_c0: ATP UDP phosphotransferase | ATP + UDP ⇌ ADP + UTP | cytosol_0 | 2.7.4.6 | ACZ81_RS12780 or ACZ81_RS13495 | -
rxn00107_c0: ATP 2 deoxy 5 hydroxymethylcytidine 5 diphosphate phosphotransferase | ATP + 2'-Deoxy-5-hydroxymethylcytidine-5'-diphosphate → ADP + 2'-Deoxy-5-hydroxymethylcytidine-5'-triphosphate | cytosol_0 | 2.7.4.6 | ACZ81_RS13495 | -
rxn00212_c0: UDP glucose glucophosphohydrolase | H2O + UDP-glucose → 2 H+ + Glucose-1-phosphate + UMP | cytosol_0 | 3.6.1.45, 3.6.1.8, 3.6.1.9 | ACZ81_RS03565 or ACZ81_RS01140 | -
rxn01465_c0: (S)-Dihydroorotate amidohydrolase | H2O + S-Dihydroorotate ⇌ H+ + N-Carbamoyl-L-aspartate | cytosol_0 | 3.5.2.3 | ACZ81_RS04160 or ACZ81_RS18105 or ACZ81_RS01845 | -
rxn00363_c0: Cytidine-5'-monophosphate phosphohydrolase | H2O + CMP → Phosphate + Cytidine | cytosol_0 | 3.1.3.5, 3.1.3.91 | ACZ81_RS04010 or ACZ81_RS19360 or ACZ81_RS02275 or ACZ81_RS03135 | -
rxn00369_c0: GTP:cytidine 5'-phosphotransferase | GTP + Cytidine → GDP + CMP + H+ | cytosol_0 | 2.7.1.-, 2.7.1.48 | ACZ81_RS16760 | -
rxn00365_c0: ATP:cytidine 5'-phosphotransferase | ATP + Cytidine → ADP + CMP + H+ | cytosol_0 | 2.7.1.-, 2.7.1.213, 2.7.1.48 | ACZ81_RS16760 | -
rxn01368_c0: Cytidine aminohydrolase | H2O + H+ + Cytidine → NH3 + Uridine | cytosol_0 | 3.5.4.5 | ACZ81_RS09645 or ACZ81_RS13385 | -
rxn00714_c0: P1 P4 bis5 uridyl tetraphosphate uridylohydrolase | H2O + UppppU → UTP + H+ + UMP | cytosol_0 | 3.6.1.17 | ACZ81_RS03310 | -
rxn14299_c0: (S)-dihydroorotate:quinone oxidoreductase | S-Dihydroorotate + Chinone ⇌ Orotate + Quinol | cytosol_0 | 1.3.5.2 | ACZ81_RS10255 | -
rxn01362_c0: Orotidine 5 phosphate diphosphate phospho alpha D ribosyl transferase | PRPP + Orotate → PPi + H+ + Orotidylic acid | cytosol_0 | 2.4.2.10 | ACZ81_RS19750 or ACZ81_RS12265 | -
rxn00710_c0: orotidine 5 phosphate carboxy lyase UMP forming | H+ + Orotidylic acid → CO2 + UMP | cytosol_0 | 4.1.1.23 | ACZ81_RS10640 | -
rxn00116_c0: UDP phosphohydrolase | H2O + UDP → Phosphate + 2 H+ + UMP | cytosol_0 | 3.6.1.5, 3.6.1.6 | ACZ81_RS02160 | -
rxn00414_c0: hydrogen carbonate L glutamine amido ligase ADP forming carbamate phosphorylating | H2O + 2 ATP + L-Glutamine + H2CO3 → 2 ADP + Phosphate + L-Glutamate + 2 H+ + Carbamoylphosphate | cytosol_0 | 6.3.5.5 | ACZ81_RS07085 or ACZ81_RS07090 or ACZ81_RS01845 | -
rxn01018_c0: Carbamoyl-phosphate:L-aspartate carbamoyltransferase | L-Aspartate + Carbamoylphosphate → Phosphate + H+ + N-Carbamoyl-L-aspartate | cytosol_0 | 2.1.3.2 | ACZ81_RS01845 | -
rxn01360_c0: S dihydroorotate fumarate oxidoreductase | O2 + S-Dihydroorotate → H2O2 + Orotate | cytosol_0 | 1.3.3.1, 1.3.98.1 | ACZ81_RS10255 | -
rxn06075_c0: 2 Deoxyuridine 5 diphosphate oxidized thioredoxin 2 oxidoreductase | UDP + trdrd → H2O + dUDP + trdox | cytosol_0 | 1.17.4.1 | ACZ81_RS02350 or ACZ81_RS10705 or ACZ81_RS02285 or ACZ81_RS04330 or ACZ81_RS10700 | -
rxn05289_c0: NADPH oxidized thioredoxin oxidoreductase | NADP + trdrd → NADPH + H+ + trdox | cytosol_0 | 1.6.4.5, 1.8.1.9 | ACZ81_RS02350 or ACZ81_RS10900 or ACZ81_RS04330 or ACZ81_RS02285 or ACZ81_RS15795 or ACZ81_RS09235 | -

Genes: ACZ81_RS10675, ACZ81_RS12780, ACZ81_RS13495, ACZ81_RS16760, ACZ81_RS19360, ACZ81_RS04010, ACZ81_RS15125, ACZ81_RS11245, ACZ81_RS03135, ACZ81_RS02275, ACZ81_RS10640, ACZ81_RS03565, ACZ81_RS01140, ACZ81_RS19750, ACZ81_RS12265, ACZ81_RS04160, ACZ81_RS18105, ACZ81_RS01845, ACZ81_RS05325, ACZ81_RS06090, ACZ81_RS13960, ACZ81_RS13980, ACZ81_RS14570, ACZ81_RS04580, ACZ81_RS02045, ACZ81_RS02185, ACZ81_RS19755, ACZ81_RS03310, ACZ81_RS10255, ACZ81_RS02160, ACZ81_RS12115, ACZ81_RS07085, ACZ81_RS07090, ACZ81_RS09645, ACZ81_RS08590, ACZ81_RS00535, ACZ81_RS04840, ACZ81_RS13385, ACZ81_RS04755, ACZ81_RS10700, ACZ81_RS02285, ACZ81_RS04330, ACZ81_RS10705, ACZ81_RS02350, ACZ81_RS11525, ACZ81_RS03305, ACZ81_RS04510, ACZ81_RS10900, ACZ81_RS15795, ACZ81_RS09235, ACZ81_RS02825, ACZ81_RS02805, ACZ81_RS17680, ACZ81_RS08155, ACZ81_RS19365, ACZ81_RS19355, ACZ81_RS16590, ACZ81_RS16605, ACZ81_RS16600, ACZ81_RS16585, ACZ81_RS16610, ACZ81_RS16595